modelSCE_hLF (edkerk/pcSecYeastSpecies): Reactions with no subsystem (part 18 of 120)
Organism: Saccharomyces cerevisiae S288C
21266 reactions and 874 genes.

3557. trans-2-enoyl-CoA reductase (n-C18:0CoA)
   H+ + NADPH + trans-octadec-2-enoyl-CoA => stearoyl-CoA + NADP(+)  (endoplasmic reticulum membrane)
   Genes: TSC13

3558. fatty-acid--CoA ligase (octadecanoate), ER membrane
   stearoyl-CoA + AMP + diphosphate => CoA + ATP + stearate  (endoplasmic reticulum membrane)
   Genes: FAA4

3559. fatty-acid--CoA ligase (octadecanoate), ER membrane
   CoA + ATP + stearate => stearoyl-CoA + AMP + diphosphate  (endoplasmic reticulum membrane)
   Genes: FAA4

3560. fatty-acid--CoA ligase (octadecanoate), ER membrane
   stearoyl-CoA + AMP + diphosphate => CoA + ATP + stearate  (endoplasmic reticulum membrane)
   Genes: FAA1

3561. fatty-acid--CoA ligase (octadecanoate), ER membrane
   CoA + ATP + stearate => stearoyl-CoA + AMP + diphosphate  (endoplasmic reticulum membrane)
   Genes: FAA1

3562. glycerol-3-phosphate acyltransferase (18:0), ER membrane
   stearoyl-CoA + glycerol 3-phosphate => CoA + 1-acyl-sn-glycerol 3-phosphate (18:0)  (endoplasmic reticulum membrane)
   Genes: GPT2

3563. 1-acyl-sn-glycerol-3-phosphate acyltransferase (1-18:0, 2-16:1), ER membrane
   palmitoleoyl-CoA(4-) + 1-acyl-sn-glycerol 3-phosphate (18:0) => CoA + phosphatidate (1-18:0, 2-16:1)  (endoplasmic reticulum membrane)
   Genes: ALE1

3564. CDP-diacylglycerol synthase (1-18:0, 2-16:1), ER membrane
   H+ + phosphatidate (1-18:0, 2-16:1) + CTP => diphosphate + CDP-diacylglycerol (1-18:0, 2-16:1)  (endoplasmic reticulum membrane)
   Genes: CDS1

3565. CDP-diacylglycerol synthase (1-18:0, 2-16:1), ER membrane
   diphosphate + CDP-diacylglycerol (1-18:0, 2-16:1) => H+ + phosphatidate (1-18:0, 2-16:1) + CTP  (endoplasmic reticulum membrane)
   Genes: CDS1

3566. CDP-diacylglycerol synthase (1-16:1, 2-16:1), ER membrane
   H+ + phosphatidate (1-16:1, 2-16:1) + CTP => diphosphate + CDP-diacylglycerol (1-16:1, 2-16:1)  (endoplasmic reticulum membrane)
   Genes: CDS1

3567. CDP-diacylglycerol synthase (1-16:1, 2-16:1), ER membrane
   diphosphate + CDP-diacylglycerol (1-16:1, 2-16:1) => H+ + phosphatidate (1-16:1, 2-16:1) + CTP  (endoplasmic reticulum membrane)
   Genes: CDS1

3568. CDP-diacylglycerol synthase (1-16:0, 2-18:1), ER membrane
   H+ + phosphatidate (1-16:0, 2-18:1) + CTP => diphosphate + CDP-diacylglycerol (1-16:0, 2-18:1)  (endoplasmic reticulum membrane)
   Genes: CDS1

3569. CDP-diacylglycerol synthase (1-16:0, 2-18:1), ER membrane
   diphosphate + CDP-diacylglycerol (1-16:0, 2-18:1) => H+ + phosphatidate (1-16:0, 2-18:1) + CTP  (endoplasmic reticulum membrane)
   Genes: CDS1

3570. CDP-diacylglycerol synthase (1-16:1, 2-18:1), ER membrane
   H+ + phosphatidate (1-16:1, 2-18:1) + CTP => diphosphate + CDP-diacylglycerol (1-16:1, 2-18:1)  (endoplasmic reticulum membrane)
   Genes: CDS1

3571. CDP-diacylglycerol synthase (1-16:1, 2-18:1), ER membrane
   diphosphate + CDP-diacylglycerol (1-16:1, 2-18:1) => H+ + phosphatidate (1-16:1, 2-18:1) + CTP  (endoplasmic reticulum membrane)
   Genes: CDS1

3572. CDP-diacylglycerol synthase (1-18:0, 2-18:1), ER membrane
   H+ + phosphatidate (1-18:0, 2-18:1) + CTP => diphosphate + CDP-diacylglycerol (1-18:0, 2-18:1)  (endoplasmic reticulum membrane)
   Genes: CDS1

3573. CDP-diacylglycerol synthase (1-18:0, 2-18:1), ER membrane
   diphosphate + CDP-diacylglycerol (1-18:0, 2-18:1) => H+ + phosphatidate (1-18:0, 2-18:1) + CTP  (endoplasmic reticulum membrane)
   Genes: CDS1

3574. CDP-diacylglycerol synthase (1-18:1, 2-18:1), ER membrane
   H+ + phosphatidate (1-18:1, 2-18:1) + CTP => diphosphate + CDP-diacylglycerol (1-18:1, 2-18:1)  (endoplasmic reticulum membrane)
   Genes: CDS1

3575. CDP-diacylglycerol synthase (1-18:1, 2-18:1), ER membrane
   diphosphate + CDP-diacylglycerol (1-18:1, 2-18:1) => H+ + phosphatidate (1-18:1, 2-18:1) + CTP  (endoplasmic reticulum membrane)
   Genes: CDS1

3576. PS synthase (1-18:1, 2-18:1), ER membrane
   CDP-diacylglycerol (1-18:1, 2-18:1) + L-serine => H+ + CMP + phosphatidyl-L-serine (1-18:1, 2-18:1)  (endoplasmic reticulum membrane)
   Genes: CHO1

3577. PI synthase (1-18:1, 2-18:1), ER membrane
   CDP-diacylglycerol (1-18:1, 2-18:1) + myo-inositol => H+ + CMP + 1-phosphatidyl-1D-myo-inositol (1-18:1, 2-18:1)  (endoplasmic reticulum membrane)
   Genes: PIS1

3578. PS synthase (1-18:0, 2-18:1), ER membrane
   CDP-diacylglycerol (1-18:0, 2-18:1) + L-serine => H+ + CMP + phosphatidyl-L-serine (1-18:0, 2-18:1)  (endoplasmic reticulum membrane)
   Genes: CHO1

3579. PI synthase (1-18:0, 2-18:1), ER membrane
   CDP-diacylglycerol (1-18:0, 2-18:1) + myo-inositol => H+ + CMP + 1-phosphatidyl-1D-myo-inositol (1-18:0, 2-18:1)  (endoplasmic reticulum membrane)
   Genes: PIS1

3580. lysoPI acyltransferase (1-18:0, 2-18:1), ER membrane
   CoA + 1-phosphatidyl-1D-myo-inositol (1-18:0, 2-18:1) => stearoyl-CoA + sn-2-acyl-1-lysophosphatidylinositol (18:1)  (endoplasmic reticulum membrane)
   Genes: CST26

3581. dihydroxyacetone phosphate acyltransferase (18:0), ER membrane
   stearoyl-CoA + dihydroxyacetone phosphate => CoA + acylglycerone phosphate (18:0)  (endoplasmic reticulum membrane)
   Genes: GPT2

3582. acyl dhap reductase (18:0), ER membrane
   H+ + NADPH + acylglycerone phosphate (18:0) => NADP(+) + 1-acyl-sn-glycerol 3-phosphate (18:0)  (endoplasmic reticulum membrane)
   Genes: AYR1

3583. 1-acyl-sn-glycerol-3-phosphate acyltransferase (1-18:0, 2-18:1), ER membrane
   oleoyl-CoA + 1-acyl-sn-glycerol 3-phosphate (18:0) => CoA + phosphatidate (1-18:0, 2-18:1)  (endoplasmic reticulum membrane)
   Genes: SLC1

3584. 1-acyl-sn-glycerol-3-phosphate acyltransferase (1-18:0, 2-18:1), ER membrane
   oleoyl-CoA + 1-acyl-sn-glycerol 3-phosphate (18:0) => CoA + phosphatidate (1-18:0, 2-18:1)  (endoplasmic reticulum membrane)
   Genes: ALE1

3585. lysoPI acyltransferase (1-18:0, 2-16:1), ER membrane
   stearoyl-CoA + sn-2-acyl-1-lysophosphatidylinositol (16:1) => CoA + 1-phosphatidyl-1D-myo-inositol (1-18:0, 2-16:1)  (endoplasmic reticulum membrane)
   Genes: CST26

3586. lysoPI acyltransferase (1-18:0, 2-18:1), ER membrane
   stearoyl-CoA + sn-2-acyl-1-lysophosphatidylinositol (18:1) => CoA + 1-phosphatidyl-1D-myo-inositol (1-18:0, 2-18:1)  (endoplasmic reticulum membrane)
   Genes: CST26

3587. PS synthase (1-16:1, 2-18:1), ER membrane
   CDP-diacylglycerol (1-16:1, 2-18:1) + L-serine => H+ + CMP + phosphatidyl-L-serine (1-16:1, 2-18:1)  (endoplasmic reticulum membrane)
   Genes: CHO1

3588. PI synthase (1-16:1, 2-18:1), ER membrane
   CDP-diacylglycerol (1-16:1, 2-18:1) + myo-inositol => H+ + CMP + 1-phosphatidyl-1D-myo-inositol (1-16:1, 2-18:1)  (endoplasmic reticulum membrane)
   Genes: PIS1

3589. PS synthase (1-16:0, 2-18:1), ER membrane
   CDP-diacylglycerol (1-16:0, 2-18:1) + L-serine => H+ + CMP + phosphatidyl-L-serine (1-16:0, 2-18:1)  (endoplasmic reticulum membrane)
   Genes: CHO1

3590. PI synthase (1-16:0, 2-18:1), ER membrane
   CDP-diacylglycerol (1-16:0, 2-18:1) + myo-inositol => H+ + CMP + 1-phosphatidyl-1D-myo-inositol (1-16:0, 2-18:1)  (endoplasmic reticulum membrane)
   Genes: PIS1

3591. PS synthase (1-16:1, 2-16:1), ER membrane
   CDP-diacylglycerol (1-16:1, 2-16:1) + L-serine => H+ + CMP + phosphatidyl-L-serine (1-16:1, 2-16:1)  (endoplasmic reticulum membrane)
   Genes: CHO1

3592. PI synthase (1-16:1, 2-16:1), ER membrane
   CDP-diacylglycerol (1-16:1, 2-16:1) + myo-inositol => H+ + CMP + 1-phosphatidyl-1D-myo-inositol (1-16:1, 2-16:1)  (endoplasmic reticulum membrane)
   Genes: PIS1

3593. PS synthase (1-18:0, 2-16:1), ER membrane
   CDP-diacylglycerol (1-18:0, 2-16:1) + L-serine => H+ + CMP + phosphatidyl-L-serine (1-18:0, 2-16:1)  (endoplasmic reticulum membrane)
   Genes: CHO1

3594. PI synthase (1-18:0, 2-16:1), ER membrane
   CDP-diacylglycerol (1-18:0, 2-16:1) + myo-inositol => H+ + CMP + 1-phosphatidyl-1D-myo-inositol (1-18:0, 2-16:1)  (endoplasmic reticulum membrane)
   Genes: PIS1

3595. palmitoyl-CoA desaturase (n-C16:0CoA -> n-C16:1CoA), ER membrane
   H+ + palmitoyl-CoA + oxygen + NADH => palmitoleoyl-CoA(4-) + 2 H2O + NAD  (endoplasmic reticulum membrane)
   Genes: OLE1

3596. acyl-CoA:sterol acyltransferase (palmitoleoyl-CoA:episterol), ER membrane
   episterol + palmitoleoyl-CoA(4-) => CoA + episteryl palmitoleate  (endoplasmic reticulum membrane)
   Genes: ARE1

3597. acyl-CoA:sterol acyltransferase (palmitoleoyl-CoA:episterol), ER membrane
   CoA + episteryl palmitoleate => episterol + palmitoleoyl-CoA(4-)  (endoplasmic reticulum membrane)
   Genes: ARE1

3598. acyl-CoA:sterol acyltransferase (palmitoleoyl-CoA:ergosterol), ER membrane
   ergosterol + palmitoleoyl-CoA(4-) => CoA + ergosteryl palmitoleate  (endoplasmic reticulum membrane)
   Genes: ARE1

3599. acyl-CoA:sterol acyltransferase (palmitoleoyl-CoA:ergosterol), ER membrane
   CoA + ergosteryl palmitoleate => ergosterol + palmitoleoyl-CoA(4-)  (endoplasmic reticulum membrane)
   Genes: ARE1

3600. acyl-CoA:sterol acyltransferase (palmitoleoyl-CoA:ergosterol), ER membrane
   ergosterol + palmitoleoyl-CoA(4-) => CoA + ergosteryl palmitoleate  (endoplasmic reticulum membrane)
   Genes: ARE2

3601. acyl-CoA:sterol acyltransferase (palmitoleoyl-CoA:ergosterol), ER membrane
   CoA + ergosteryl palmitoleate => ergosterol + palmitoleoyl-CoA(4-)  (endoplasmic reticulum membrane)
   Genes: ARE2

3602. acyl-CoA:sterol acyltransferase (palmitoleoyl-CoA:fecosterol), ER membrane
   fecosterol + palmitoleoyl-CoA(4-) => CoA + fecosteryl palmitoleate  (endoplasmic reticulum membrane)
   Genes: ARE1

3603. acyl-CoA:sterol acyltransferase (palmitoleoyl-CoA:fecosterol), ER membrane
   CoA + fecosteryl palmitoleate => fecosterol + palmitoleoyl-CoA(4-)  (endoplasmic reticulum membrane)
   Genes: ARE1

3604. acyl-CoA:sterol acyltransferase (palmitoleoyl-CoA:lanosterol), ER membrane
   lanosterol + palmitoleoyl-CoA(4-) => CoA + lanosteryl palmitoleate  (endoplasmic reticulum membrane)
   Genes: ARE1

3605. acyl-CoA:sterol acyltransferase (palmitoleoyl-CoA:lanosterol), ER membrane
   CoA + lanosteryl palmitoleate => lanosterol + palmitoleoyl-CoA(4-)  (endoplasmic reticulum membrane)
   Genes: ARE1

3606. acyl-CoA:sterol acyltransferase (palmitoleoyl-CoA:zymosterol), ER membrane
   zymosterol + palmitoleoyl-CoA(4-) => CoA + zymosteryl palmitoleate  (endoplasmic reticulum membrane)
   Genes: ARE1

3607. acyl-CoA:sterol acyltransferase (palmitoleoyl-CoA:zymosterol), ER membrane
   CoA + zymosteryl palmitoleate => zymosterol + palmitoleoyl-CoA(4-)  (endoplasmic reticulum membrane)
   Genes: ARE1

3608. fatty-acid--CoA ligase (hexadecenoate), ER membrane
   palmitoleoyl-CoA(4-) + AMP + diphosphate => CoA + ATP + palmitoleate  (endoplasmic reticulum membrane)
   Genes: FAA4

3609. fatty-acid--CoA ligase (hexadecenoate), ER membrane
   CoA + ATP + palmitoleate => palmitoleoyl-CoA(4-) + AMP + diphosphate  (endoplasmic reticulum membrane)
   Genes: FAA4

3610. fatty-acid--CoA ligase (hexadecenoate), ER membrane
   palmitoleoyl-CoA(4-) + AMP + diphosphate => CoA + ATP + palmitoleate  (endoplasmic reticulum membrane)
   Genes: FAA1

3611. fatty-acid--CoA ligase (hexadecenoate), ER membrane
   CoA + ATP + palmitoleate => palmitoleoyl-CoA(4-) + AMP + diphosphate  (endoplasmic reticulum membrane)
   Genes: FAA1

3612. glycerol-3-phosphate acyltransferase (16:1), ER membrane
   palmitoleoyl-CoA(4-) + glycerol 3-phosphate => CoA + 1-acyl-sn-glycerol 3-phosphate (16:1)  (endoplasmic reticulum membrane)
   Genes: SCT1

3613. 1-acyl-sn-glycerol-3-phosphate acyltransferase (1-16:1, 2-16:1), ER membrane
   palmitoleoyl-CoA(4-) + 1-acyl-sn-glycerol 3-phosphate (16:1) => CoA + phosphatidate (1-16:1, 2-16:1)  (endoplasmic reticulum membrane)
   Genes: ALE1

3614. 1-acyl-sn-glycerol-3-phosphate acyltransferase (1-16:1, 2-18:1), ER membrane
   oleoyl-CoA + 1-acyl-sn-glycerol 3-phosphate (16:1) => CoA + phosphatidate (1-16:1, 2-18:1)  (endoplasmic reticulum membrane)
   Genes: SLC1

3615. 1-acyl-sn-glycerol-3-phosphate acyltransferase (1-16:1, 2-18:1), ER membrane
   oleoyl-CoA + 1-acyl-sn-glycerol 3-phosphate (16:1) => CoA + phosphatidate (1-16:1, 2-18:1)  (endoplasmic reticulum membrane)
   Genes: ALE1

3616. glycerol-3-phosphate acyltransferase (16:1), ER membrane
   palmitoleoyl-CoA(4-) + glycerol 3-phosphate => CoA + 1-acyl-sn-glycerol 3-phosphate (16:1)  (endoplasmic reticulum membrane)
   Genes: GPT2

3617. dihydroxyacetone phosphate acyltransferase (16:1), ER membrane
   palmitoleoyl-CoA(4-) + dihydroxyacetone phosphate => CoA + acylglycerone phosphate (16:1)  (endoplasmic reticulum membrane)
   Genes: SCT1

3618. acyl dhap reductase (16:1), ER membrane
   H+ + NADPH + acylglycerone phosphate (16:1) => NADP(+) + 1-acyl-sn-glycerol 3-phosphate (16:1)  (endoplasmic reticulum membrane)
   Genes: AYR1

3619. dihydroxyacetone phosphate acyltransferase (16:1), ER membrane
   palmitoleoyl-CoA(4-) + dihydroxyacetone phosphate => CoA + acylglycerone phosphate (16:1)  (endoplasmic reticulum membrane)
   Genes: GPT2

3620. 1-acyl-sn-glycerol-3-phosphate acyltransferase (1-16:0, 2-16:1), ER membrane
   palmitoleoyl-CoA(4-) + 1-acyl-sn-glycerol 3-phosphate (16:0) => CoA + phosphatidate (1-16:0, 2-16:1)  (endoplasmic reticulum membrane)
   Genes: ALE1

3621. fatty-acid--CoA ligase (hexadecanoate), ER membrane
   palmitoyl-CoA + AMP + diphosphate => CoA + ATP + palmitate  (endoplasmic reticulum membrane)
   Genes: FAA4

3622. fatty-acid--CoA ligase (hexadecanoate), ER membrane
   CoA + ATP + palmitate => palmitoyl-CoA + AMP + diphosphate  (endoplasmic reticulum membrane)
   Genes: FAA1

3623. fatty-acid--CoA ligase (hexadecanoate), ER membrane
   palmitoyl-CoA + AMP + diphosphate => CoA + ATP + palmitate  (endoplasmic reticulum membrane)
   Genes: FAA1

3624. glycerol-3-phosphate acyltransferase (16:0), ER membrane
   palmitoyl-CoA + glycerol 3-phosphate => CoA + 1-acyl-sn-glycerol 3-phosphate (16:0)  (endoplasmic reticulum membrane)
   Genes: SCT1

3625. 1-acyl-sn-glycerol-3-phosphate acyltransferase (1-16:0, 2-18:1), ER membrane
   oleoyl-CoA + 1-acyl-sn-glycerol 3-phosphate (16:0) => CoA + phosphatidate (1-16:0, 2-18:1)  (endoplasmic reticulum membrane)
   Genes: SLC1

3626. 1-acyl-sn-glycerol-3-phosphate acyltransferase (1-16:0, 2-18:1), ER membrane
   oleoyl-CoA + 1-acyl-sn-glycerol 3-phosphate (16:0) => CoA + phosphatidate (1-16:0, 2-18:1)  (endoplasmic reticulum membrane)
   Genes: ALE1

3627. glycerol-3-phosphate acyltransferase (16:0), ER membrane
   palmitoyl-CoA + glycerol 3-phosphate => CoA + 1-acyl-sn-glycerol 3-phosphate (16:0)  (endoplasmic reticulum membrane)
   Genes: GPT2

3628. dihydroxyacetone phosphate acyltransferase (16:0), ER membrane
   palmitoyl-CoA + dihydroxyacetone phosphate => CoA + acylglycerone phosphate (16:0)  (endoplasmic reticulum membrane)
   Genes: SCT1

3629. acyl dhap reductase (16:0), ER membrane
   H+ + NADPH + acylglycerone phosphate (16:0) => NADP(+) + 1-acyl-sn-glycerol 3-phosphate (16:0)  (endoplasmic reticulum membrane)
   Genes: AYR1

3630. dihydroxyacetone phosphate acyltransferase (16:0), ER membrane
   palmitoyl-CoA + dihydroxyacetone phosphate => CoA + acylglycerone phosphate (16:0)  (endoplasmic reticulum membrane)
   Genes: GPT2

3631. PC (1-16:1, 2-16:1) diacylglycerol (1-18:1, 2-18:1) acyltransferase, ER membrane
   diglyceride (1-18:1, 2-18:1) + phosphatidylcholine (1-16:1, 2-16:1) => triglyceride (1-18:1, 2-18:1, 3-16:1) + 1-acylglycerophosphocholine (16:1)  (endoplasmic reticulum membrane)
   Genes: LRO1

3632. LPC phospholipase B (16:1), ER membrane
   H2O + 1-acylglycerophosphocholine (16:1) => H+ + palmitoleate + sn-glycero-3-phosphocholine  (endoplasmic reticulum membrane)
   Genes: NTE1

3633. PC (1-18:0, 2-16:1) diacylglycerol (1-18:1, 2-18:1) acyltransferase, ER membrane
   diglyceride (1-18:1, 2-18:1) + phosphatidylcholine (1-18:0, 2-16:1) => triglyceride (1-18:1, 2-18:1, 3-16:1) + 1-acylglycerophosphocholine (18:0)  (endoplasmic reticulum membrane)
   Genes: LRO1

3634. LPC phospholipase B (18:0), ER membrane
   H2O + 1-acylglycerophosphocholine (18:0) => H+ + stearate + sn-glycero-3-phosphocholine  (endoplasmic reticulum membrane)
   Genes: NTE1

3635. PC (1-18:1, 2-16:1) diacylglycerol (1-18:1, 2-18:1) acyltransferase, ER membrane
   diglyceride (1-18:1, 2-18:1) + phosphatidylcholine (1-18:1, 2-16:1) => triglyceride (1-18:1, 2-18:1, 3-16:1) + 1-acylglycerophosphocholine (18:1)  (endoplasmic reticulum membrane)
   Genes: LRO1

3636. LPC phospholipase B (18:1), ER membrane
   H2O + 1-acylglycerophosphocholine (18:1) => H+ + oleate + sn-glycero-3-phosphocholine  (endoplasmic reticulum membrane)
   Genes: NTE1

3637. PC (1-16:0, 2-18:1) diacylglycerol (1-18:1, 2-18:1) acyltransferase, ER membrane
   diglyceride (1-18:1, 2-18:1) + phosphatidylcholine (1-16:0, 2-18:1) => triglyceride (1-18:1, 2-18:1, 3-18:1) + 1-acylglycerophosphocholine (16:0)  (endoplasmic reticulum membrane)
   Genes: LRO1

3638. PC (1-16:1, 2-18:1) diacylglycerol (1-18:1, 2-18:1) acyltransferase, ER membrane
   diglyceride (1-18:1, 2-18:1) + phosphatidylcholine (1-16:1, 2-18:1) => triglyceride (1-18:1, 2-18:1, 3-18:1) + 1-acylglycerophosphocholine (16:1)  (endoplasmic reticulum membrane)
   Genes: LRO1

3639. PC (1-18:0, 2-18:1) diacylglycerol (1-18:1, 2-18:1) acyltransferase, ER membrane
   diglyceride (1-18:1, 2-18:1) + phosphatidylcholine (1-18:0, 2-18:1) => triglyceride (1-18:1, 2-18:1, 3-18:1) + 1-acylglycerophosphocholine (18:0)  (endoplasmic reticulum membrane)
   Genes: LRO1

3640. PC (1-18:1, 2-18:1) diacylglycerol (1-18:1, 2-18:1) acyltransferase, ER membrane
   diglyceride (1-18:1, 2-18:1) + phosphatidylcholine (1-18:1, 2-18:1) => triglyceride (1-18:1, 2-18:1, 3-18:1) + 1-acylglycerophosphocholine (18:1)  (endoplasmic reticulum membrane)
   Genes: LRO1

3641. PC (1-18:1, 2-18:1) diacylglycerol (1-18:1, 2-16:1) acyltransferase, ER membrane
   diglyceride (1-18:1, 2-16:1) + phosphatidylcholine (1-18:1, 2-18:1) => triglyceride (1-18:1, 2-16:1, 3-18:1) + 1-acylglycerophosphocholine (18:1)  (endoplasmic reticulum membrane)
   Genes: LRO1

3642. PC (1-18:1, 2-18:1) diacylglycerol (1-16:0, 2-18:1) acyltransferase, ER membrane
   diglyceride (1-16:0, 2-18:1) + phosphatidylcholine (1-18:1, 2-18:1) => triglyceride (1-16:0, 2-18:1, 3-18:1) + 1-acylglycerophosphocholine (18:1)  (endoplasmic reticulum membrane)
   Genes: LRO1

3643. PC (1-18:1, 2-18:1) diacylglycerol (1-16:1, 2-18:1) acyltransferase, ER membrane
   diglyceride (1-16:1, 2-18:1) + phosphatidylcholine (1-18:1, 2-18:1) => triglyceride (1-16:1, 2-18:1, 3-18:1) + 1-acylglycerophosphocholine (18:1)  (endoplasmic reticulum membrane)
   Genes: LRO1

3644. PC (1-18:1, 2-18:1) diacylglycerol (1-18:0, 2-18:1) acyltransferase, ER membrane
   diglyceride (1-18:0, 2-18:1) + phosphatidylcholine (1-18:1, 2-18:1) => triglyceride (1-18:0, 2-18:1, 3-18:1) + 1-acylglycerophosphocholine (18:1)  (endoplasmic reticulum membrane)
   Genes: LRO1

3645. PC phospholipase B (1-18:1, 2-18:1), ER membrane
   H2O + phosphatidylcholine (1-18:1, 2-18:1) => H+ + oleate + 1-acylglycerophosphocholine (18:1)  (endoplasmic reticulum membrane)
   Genes: NTE1

3646. PC (1-18:0, 2-18:1) diacylglycerol (1-18:1, 2-16:1) acyltransferase, ER membrane
   diglyceride (1-18:1, 2-16:1) + phosphatidylcholine (1-18:0, 2-18:1) => triglyceride (1-18:1, 2-16:1, 3-18:1) + 1-acylglycerophosphocholine (18:0)  (endoplasmic reticulum membrane)
   Genes: LRO1

3647. PC (1-18:0, 2-18:1) diacylglycerol (1-16:0, 2-18:1) acyltransferase, ER membrane
   diglyceride (1-16:0, 2-18:1) + phosphatidylcholine (1-18:0, 2-18:1) => triglyceride (1-16:0, 2-18:1, 3-18:1) + 1-acylglycerophosphocholine (18:0)  (endoplasmic reticulum membrane)
   Genes: LRO1

3648. PC (1-18:0, 2-18:1) diacylglycerol (1-16:1, 2-18:1) acyltransferase, ER membrane
   diglyceride (1-16:1, 2-18:1) + phosphatidylcholine (1-18:0, 2-18:1) => triglyceride (1-16:1, 2-18:1, 3-18:1) + 1-acylglycerophosphocholine (18:0)  (endoplasmic reticulum membrane)
   Genes: LRO1

3649. PC (1-18:0, 2-18:1) diacylglycerol (1-18:0, 2-18:1) acyltransferase, ER membrane
   diglyceride (1-18:0, 2-18:1) + phosphatidylcholine (1-18:0, 2-18:1) => triglyceride (1-18:0, 2-18:1, 3-18:1) + 1-acylglycerophosphocholine (18:0)  (endoplasmic reticulum membrane)
   Genes: LRO1

3650. PC phospholipase B (1-18:0, 2-18:1), ER membrane
   H2O + phosphatidylcholine (1-18:0, 2-18:1) => H+ + oleate + 1-acylglycerophosphocholine (18:0)  (endoplasmic reticulum membrane)
   Genes: NTE1

3651. PC (1-16:1, 2-18:1) diacylglycerol (1-18:1, 2-16:1) acyltransferase, ER membrane
   diglyceride (1-18:1, 2-16:1) + phosphatidylcholine (1-16:1, 2-18:1) => triglyceride (1-18:1, 2-16:1, 3-18:1) + 1-acylglycerophosphocholine (16:1)  (endoplasmic reticulum membrane)
   Genes: LRO1

3652. PC (1-16:1, 2-18:1) diacylglycerol (1-16:0, 2-18:1) acyltransferase, ER membrane
   diglyceride (1-16:0, 2-18:1) + phosphatidylcholine (1-16:1, 2-18:1) => triglyceride (1-16:0, 2-18:1, 3-18:1) + 1-acylglycerophosphocholine (16:1)  (endoplasmic reticulum membrane)
   Genes: LRO1

3653. PC (1-16:1, 2-18:1) diacylglycerol (1-16:1, 2-18:1) acyltransferase, ER membrane
   diglyceride (1-16:1, 2-18:1) + phosphatidylcholine (1-16:1, 2-18:1) => triglyceride (1-16:1, 2-18:1, 3-18:1) + 1-acylglycerophosphocholine (16:1)  (endoplasmic reticulum membrane)
   Genes: LRO1

3654. PC (1-16:1, 2-18:1) diacylglycerol (1-18:0, 2-18:1) acyltransferase, ER membrane
   diglyceride (1-18:0, 2-18:1) + phosphatidylcholine (1-16:1, 2-18:1) => triglyceride (1-18:0, 2-18:1, 3-18:1) + 1-acylglycerophosphocholine (16:1)  (endoplasmic reticulum membrane)
   Genes: LRO1

3655. PC phospholipase B (1-16:1, 2-18:1), ER membrane
   H2O + phosphatidylcholine (1-16:1, 2-18:1) => H+ + oleate + 1-acylglycerophosphocholine (16:1)  (endoplasmic reticulum membrane)
   Genes: NTE1

3656. PC (1-16:0, 2-18:1) diacylglycerol (1-18:1, 2-16:1) acyltransferase, ER membrane
   diglyceride (1-18:1, 2-16:1) + phosphatidylcholine (1-16:0, 2-18:1) => triglyceride (1-18:1, 2-16:1, 3-18:1) + 1-acylglycerophosphocholine (16:0)  (endoplasmic reticulum membrane)
   Genes: LRO1

3657. PC (1-16:0, 2-18:1) diacylglycerol (1-16:0, 2-18:1) acyltransferase, ER membrane
   diglyceride (1-16:0, 2-18:1) + phosphatidylcholine (1-16:0, 2-18:1) => triglyceride (1-16:0, 2-18:1, 3-18:1) + 1-acylglycerophosphocholine (16:0)  (endoplasmic reticulum membrane)
   Genes: LRO1

3658. PC (1-16:0, 2-18:1) diacylglycerol (1-16:1, 2-18:1) acyltransferase, ER membrane
   diglyceride (1-16:1, 2-18:1) + phosphatidylcholine (1-16:0, 2-18:1) => triglyceride (1-16:1, 2-18:1, 3-18:1) + 1-acylglycerophosphocholine (16:0)  (endoplasmic reticulum membrane)
   Genes: LRO1

3659. PC (1-16:0, 2-18:1) diacylglycerol (1-18:0, 2-18:1) acyltransferase, ER membrane
   diglyceride (1-18:0, 2-18:1) + phosphatidylcholine (1-16:0, 2-18:1) => triglyceride (1-18:0, 2-18:1, 3-18:1) + 1-acylglycerophosphocholine (16:0)  (endoplasmic reticulum membrane)
   Genes: LRO1

3660. PC phospholipase B (1-16:0, 2-18:1), ER membrane
   H2O + phosphatidylcholine (1-16:0, 2-18:1) => H+ + oleate + 1-acylglycerophosphocholine (16:0)  (endoplasmic reticulum membrane)
   Genes: NTE1

3661. PC (1-18:0, 2-16:1) diacylglycerol (1-18:1, 2-16:1) acyltransferase, ER membrane
   diglyceride (1-18:1, 2-16:1) + phosphatidylcholine (1-18:0, 2-16:1) => triglyceride (1-18:1, 2-16:1, 3-16:1) + 1-acylglycerophosphocholine (18:0)  (endoplasmic reticulum membrane)
   Genes: LRO1

3662. PC (1-18:0, 2-16:1) diacylglycerol (1-16:0, 2-18:1) acyltransferase, ER membrane
   diglyceride (1-16:0, 2-18:1) + phosphatidylcholine (1-18:0, 2-16:1) => triglyceride (1-16:0, 2-18:1, 3-16:1) + 1-acylglycerophosphocholine (18:0)  (endoplasmic reticulum membrane)
   Genes: LRO1

3663. PC (1-18:0, 2-16:1) diacylglycerol (1-16:1, 2-18:1) acyltransferase, ER membrane
   diglyceride (1-16:1, 2-18:1) + phosphatidylcholine (1-18:0, 2-16:1) => triglyceride (1-16:1, 2-18:1, 3-16:1) + 1-acylglycerophosphocholine (18:0)  (endoplasmic reticulum membrane)
   Genes: LRO1

3664. PC (1-18:0, 2-16:1) diacylglycerol (1-18:0, 2-18:1) acyltransferase, ER membrane
   diglyceride (1-18:0, 2-18:1) + phosphatidylcholine (1-18:0, 2-16:1) => triglyceride (1-18:0, 2-18:1, 3-16:1) + 1-acylglycerophosphocholine (18:0)  (endoplasmic reticulum membrane)
   Genes: LRO1

3665. PC phospholipase B (1-18:0, 2-16:1), ER membrane
   H2O + phosphatidylcholine (1-18:0, 2-16:1) => H+ + palmitoleate + 1-acylglycerophosphocholine (18:0)  (endoplasmic reticulum membrane)
   Genes: NTE1

3666. PC (1-16:1, 2-16:1) diacylglycerol (1-18:1, 2-16:1) acyltransferase, ER membrane
   diglyceride (1-18:1, 2-16:1) + phosphatidylcholine (1-16:1, 2-16:1) => triglyceride (1-18:1, 2-16:1, 3-16:1) + 1-acylglycerophosphocholine (16:1)  (endoplasmic reticulum membrane)
   Genes: LRO1

3667. PC (1-16:1, 2-16:1) diacylglycerol (1-16:0, 2-18:1) acyltransferase, ER membrane
   diglyceride (1-16:0, 2-18:1) + phosphatidylcholine (1-16:1, 2-16:1) => triglyceride (1-16:0, 2-18:1, 3-16:1) + 1-acylglycerophosphocholine (16:1)  (endoplasmic reticulum membrane)
   Genes: LRO1

3668. PC (1-16:1, 2-16:1) diacylglycerol (1-16:1, 2-18:1) acyltransferase, ER membrane
   diglyceride (1-16:1, 2-18:1) + phosphatidylcholine (1-16:1, 2-16:1) => triglyceride (1-16:1, 2-18:1, 3-16:1) + 1-acylglycerophosphocholine (16:1)  (endoplasmic reticulum membrane)
   Genes: LRO1

3669. PC (1-16:1, 2-16:1) diacylglycerol (1-18:0, 2-18:1) acyltransferase, ER membrane
   diglyceride (1-18:0, 2-18:1) + phosphatidylcholine (1-16:1, 2-16:1) => triglyceride (1-18:0, 2-18:1, 3-16:1) + 1-acylglycerophosphocholine (16:1)  (endoplasmic reticulum membrane)
   Genes: LRO1

3670. PC phospholipase B (1-16:1, 2-16:1), ER membrane
   H2O + phosphatidylcholine (1-16:1, 2-16:1) => H+ + palmitoleate + 1-acylglycerophosphocholine (16:1)  (endoplasmic reticulum membrane)
   Genes: NTE1

3671. PC (1-18:1, 2-16:1) diacylglycerol (1-18:1, 2-16:1) acyltransferase, ER membrane
   diglyceride (1-18:1, 2-16:1) + phosphatidylcholine (1-18:1, 2-16:1) => triglyceride (1-18:1, 2-16:1, 3-16:1) + 1-acylglycerophosphocholine (18:1)  (endoplasmic reticulum membrane)
   Genes: LRO1

3672. PC (1-18:1, 2-16:1) diacylglycerol (1-16:0, 2-18:1) acyltransferase, ER membrane
   diglyceride (1-16:0, 2-18:1) + phosphatidylcholine (1-18:1, 2-16:1) => triglyceride (1-16:0, 2-18:1, 3-16:1) + 1-acylglycerophosphocholine (18:1)  (endoplasmic reticulum membrane)
   Genes: LRO1

3673. PC (1-18:1, 2-16:1) diacylglycerol (1-16:1, 2-18:1) acyltransferase, ER membrane
   diglyceride (1-16:1, 2-18:1) + phosphatidylcholine (1-18:1, 2-16:1) => triglyceride (1-16:1, 2-18:1, 3-16:1) + 1-acylglycerophosphocholine (18:1)  (endoplasmic reticulum membrane)
   Genes: LRO1

3674. PC (1-18:1, 2-16:1) diacylglycerol (1-18:0, 2-18:1) acyltransferase, ER membrane
   diglyceride (1-18:0, 2-18:1) + phosphatidylcholine (1-18:1, 2-16:1) => triglyceride (1-18:0, 2-18:1, 3-16:1) + 1-acylglycerophosphocholine (18:1)  (endoplasmic reticulum membrane)
   Genes: LRO1

3675. PC phospholipase B (1-18:1, 2-16:1), ER membrane
   H2O + phosphatidylcholine (1-18:1, 2-16:1) => H+ + palmitoleate + 1-acylglycerophosphocholine (18:1)  (endoplasmic reticulum membrane)
   Genes: NTE1

3676. PC (1-16:0, 2-16:1) diacylglycerol (1-18:1, 2-16:1) acyltransferase, ER membrane
   diglyceride (1-18:1, 2-16:1) + phosphatidylcholine (1-16:0, 2-16:1) => triglyceride (1-18:1, 2-16:1, 3-16:1) + 1-acylglycerophosphocholine (16:0)  (endoplasmic reticulum membrane)
   Genes: LRO1

3677. PC phospholipase B (1-16:0, 2-16:1), ER membrane
   H2O + phosphatidylcholine (1-16:0, 2-16:1) => H+ + palmitoleate + 1-acylglycerophosphocholine (16:0)  (endoplasmic reticulum membrane)
   Genes: NTE1

3678. PE methyltransferase (1-18:1, 2-18:1), ER membrane
   S-adenosyl-L-methionine + phosphatidylethanolamine (1-18:1, 2-18:1) => H+ + S-adenosyl-L-homocysteine + phosphatidyl-N-methylethanolamine (1-18:1, 2-18:1)  (endoplasmic reticulum membrane)
   Genes: OPI3

3679. PE (1-18:1, 2-18:1) diacylglycerol (1-16:1, 2-16:1) acyltransferase, ER membrane
   diglyceride (1-16:1, 2-16:1) + phosphatidylethanolamine (1-18:1, 2-18:1) => triglyceride (1-16:1, 2-16:1, 3-18:1) + 1-acylglycerophosphoethanolamine (18:1)  (endoplasmic reticulum membrane)
   Genes: LRO1

3680. PE methyltransferase (1-18:0, 2-18:1), ER membrane
   S-adenosyl-L-methionine + phosphatidylethanolamine (1-18:0, 2-18:1) => H+ + S-adenosyl-L-homocysteine + phosphatidyl-N-methylethanolamine (1-18:0, 2-18:1)  (endoplasmic reticulum membrane)
   Genes: OPI3

3681. PE methyltransferase (1-16:1, 2-18:1), ER membrane
   S-adenosyl-L-methionine + phosphatidylethanolamine (1-16:1, 2-18:1) => H+ + S-adenosyl-L-homocysteine + phosphatidyl-N-methylethanolamine (1-16:1, 2-18:1)  (endoplasmic reticulum membrane)
   Genes: OPI3

3682. PE methyltransferase (1-16:0, 2-18:1), ER membrane
   S-adenosyl-L-methionine + phosphatidylethanolamine (1-16:0, 2-18:1) => H+ + S-adenosyl-L-homocysteine + phosphatidyl-N-methylethanolamine (1-16:0, 2-18:1)  (endoplasmic reticulum membrane)
   Genes: OPI3

3683. PE methyltransferase (1-18:1, 2-16:1), ER membrane
   S-adenosyl-L-methionine + phosphatidylethanolamine (1-18:1, 2-16:1) => H+ + S-adenosyl-L-homocysteine + phosphatidyl-N-methylethanolamine (1-18:1, 2-16:1)  (endoplasmic reticulum membrane)
   Genes: OPI3

3684. PE methyltransferase (1-16:1, 2-16:1), ER membrane
   S-adenosyl-L-methionine + phosphatidylethanolamine (1-16:1, 2-16:1) => H+ + S-adenosyl-L-homocysteine + phosphatidyl-N-methylethanolamine (1-16:1, 2-16:1)  (endoplasmic reticulum membrane)
   Genes: OPI3

3685. PE methyltransferase (1-16:0, 2-16:1), ER membrane
   phosphatidylethanolamine (1-16:0, 2-16:1) + S-adenosyl-L-methionine => H+ + S-adenosyl-L-homocysteine + phosphatidyl-N-methylethanolamine (1-16:0, 2-16:1)  (endoplasmic reticulum membrane)
   Genes: OPI3

3686. PE methyltransferase (1-18:0, 2-16:1), ER membrane
   S-adenosyl-L-methionine + phosphatidylethanolamine (1-18:0, 2-16:1) => H+ + S-adenosyl-L-homocysteine + phosphatidyl-N-methylethanolamine (1-18:0, 2-16:1)  (endoplasmic reticulum membrane)
   Genes: OPI3

3687. PS synthase (1-16:0, 2-16:1), ER membrane
   CDP-diacylglycerol (1-16:0, 2-16:1) + L-serine => H+ + CMP + phosphatidyl-L-serine (1-16:0, 2-16:1)  (endoplasmic reticulum membrane)
   Genes: CHO1

3688. PI synthase (1-16:0, 2-16:1), ER membrane
   CDP-diacylglycerol (1-16:0, 2-16:1) + myo-inositol => H+ + CMP + 1-phosphatidyl-1D-myo-inositol (1-16:0, 2-16:1)  (endoplasmic reticulum membrane)
   Genes: PIS1

3689. PS synthase (1-18:1, 2-16:1), ER membrane
   CDP-diacylglycerol (1-18:1, 2-16:1) + L-serine => H+ + CMP + phosphatidyl-L-serine (1-18:1, 2-16:1)  (endoplasmic reticulum membrane)
   Genes: CHO1

3690. PI synthase (1-18:1, 2-16:1), ER membrane
   CDP-diacylglycerol (1-18:1, 2-16:1) + myo-inositol => H+ + CMP + 1-phosphatidyl-1D-myo-inositol (1-18:1, 2-16:1)  (endoplasmic reticulum membrane)
   Genes: PIS1

3691. 1-acyl-sn-glycerol-3-phosphate acyltransferase (1-18:1, 2-18:1), ER membrane
   oleoyl-CoA + 1-acyl-sn-glycerol 3-phosphate (18:1) => CoA + phosphatidate (1-18:1, 2-18:1)  (endoplasmic reticulum membrane)
   Genes: SLC1

3692. 1-acyl-sn-glycerol-3-phosphate acyltransferase (1-18:1, 2-18:1), ER membrane
   oleoyl-CoA + 1-acyl-sn-glycerol 3-phosphate (18:1) => CoA + phosphatidate (1-18:1, 2-18:1)  (endoplasmic reticulum membrane)
   Genes: ALE1

3693. dihydroxyacetone phosphate acyltransferase (18:1), ER membrane
   oleoyl-CoA + dihydroxyacetone phosphate => CoA + acylglycerone phosphate (18:1)  (endoplasmic reticulum membrane)
   Genes: GPT2

3694. acyl dhap reductase (18:1), ER membrane
   H+ + NADPH + acylglycerone phosphate (18:1) => NADP(+) + 1-acyl-sn-glycerol 3-phosphate (18:1)  (endoplasmic reticulum membrane)
   Genes: AYR1

3695. PI 3-P phosphatase (1-18:1, 2-16:1), ER membrane
   H2O + 1-phosphatidyl-1D-myo-inositol 3-phosphate (1-18:1, 2-16:1) => phosphate + 1-phosphatidyl-1D-myo-inositol (1-18:1, 2-16:1)  (endoplasmic reticulum membrane)
   Genes: SAC1

3696. PI 3-P phosphatase (1-16:0, 2-18:1), ER membrane
   H2O + 1-phosphatidyl-1D-myo-inositol 3-phosphate (1-16:0, 2-18:1) => phosphate + 1-phosphatidyl-1D-myo-inositol (1-16:0, 2-18:1)  (endoplasmic reticulum membrane)
   Genes: SAC1

3697. PI 3-P phosphatase (1-16:1, 2-18:1), ER membrane
   H2O + 1-phosphatidyl-1D-myo-inositol 3-phosphate (1-16:1, 2-18:1) => phosphate + 1-phosphatidyl-1D-myo-inositol (1-16:1, 2-18:1)  (endoplasmic reticulum membrane)
   Genes: SAC1

3698. PI 3-P phosphatase (1-18:0, 2-18:1), ER membrane
   H2O + 1-phosphatidyl-1D-myo-inositol 3-phosphate (1-18:0, 2-18:1) => phosphate + 1-phosphatidyl-1D-myo-inositol (1-18:0, 2-18:1)  (endoplasmic reticulum membrane)
   Genes: SAC1

3699. PI 3-P phosphatase (1-18:1, 2-18:1), ER membrane
   H2O + 1-phosphatidyl-1D-myo-inositol 3-phosphate (1-18:1, 2-18:1) => phosphate + 1-phosphatidyl-1D-myo-inositol (1-18:1, 2-18:1)  (endoplasmic reticulum membrane)
   Genes: SAC1

3700. PI 3-P phosphatase (1-16:0, 2-16:1), Golgi membrane
   H2O + 1-phosphatidyl-1D-myo-inositol 3-phosphate (1-16:0, 2-16:1) => phosphate + 1-phosphatidyl-1D-myo-inositol (1-16:0, 2-16:1)  (Golgi membrane)
   Genes: SAC1

3701. phosphatidylinositol 4-kinase (1-16:0, 2-16:1), Golgi membrane
   1-phosphatidyl-1D-myo-inositol (1-16:0, 2-16:1) + ATP => H+ + ADP + 1-phosphatidyl-1D-myo-inositol 4-phosphate (1-16:0, 2-16:1)  (Golgi membrane)
   Genes: FRQ1 and PIK1

3702. PI 4-P phosphatase (1-16:0, 2-16:1), Golgi membrane
   H2O + 1-phosphatidyl-1D-myo-inositol 4-phosphate (1-16:0, 2-16:1) => phosphate + 1-phosphatidyl-1D-myo-inositol (1-16:0, 2-16:1)  (Golgi membrane)
   Genes: SAC1

3703. PI 3-P phosphatase (1-16:1, 2-16:1), Golgi membrane
   H2O + 1-phosphatidyl-1D-myo-inositol 3-phosphate (1-16:1, 2-16:1) => phosphate + 1-phosphatidyl-1D-myo-inositol (1-16:1, 2-16:1)  (Golgi membrane)
   Genes: SAC1

3704. phosphatidylinositol 4-kinase (1-16:1, 2-16:1), Golgi membrane
   ATP + 1-phosphatidyl-1D-myo-inositol (1-16:1, 2-16:1) => H+ + ADP + 1-phosphatidyl-1D-myo-inositol 4-phosphate (1-16:1, 2-16:1)  (Golgi membrane)
   Genes: FRQ1 and PIK1

3705. PI 4-P phosphatase (1-16:1, 2-16:1), Golgi membrane
   H2O + 1-phosphatidyl-1D-myo-inositol 4-phosphate (1-16:1, 2-16:1) => phosphate + 1-phosphatidyl-1D-myo-inositol (1-16:1, 2-16:1)  (Golgi membrane)
   Genes: SAC1

3706. PI 3-P phosphatase (1-18:0, 2-16:1), Golgi membrane
   H2O + 1-phosphatidyl-1D-myo-inositol 3-phosphate (1-18:0, 2-16:1) => phosphate + 1-phosphatidyl-1D-myo-inositol (1-18:0, 2-16:1)  (Golgi membrane)
   Genes: SAC1

3707. phosphatidylinositol 4-kinase (1-18:0, 2-16:1), Golgi membrane
   ATP + 1-phosphatidyl-1D-myo-inositol (1-18:0, 2-16:1) => H+ + ADP + 1-phosphatidyl-1D-myo-inositol 4-phosphate (1-18:0, 2-16:1)  (Golgi membrane)
   Genes: FRQ1 and PIK1

3708. PI 4-P phosphatase (1-18:0, 2-16:1), Golgi membrane
   H2O + 1-phosphatidyl-1D-myo-inositol 4-phosphate (1-18:0, 2-16:1) => phosphate + 1-phosphatidyl-1D-myo-inositol (1-18:0, 2-16:1)  (Golgi membrane)
   Genes: SAC1

3709. PI 3-P phosphatase (1-18:1, 2-16:1), Golgi membrane
   H2O + 1-phosphatidyl-1D-myo-inositol 3-phosphate (1-18:1, 2-16:1) => phosphate + 1-phosphatidyl-1D-myo-inositol (1-18:1, 2-16:1)  (Golgi membrane)
   Genes: SAC1

3710. phosphatidylinositol 4-kinase (1-18:1, 2-16:1), Golgi membrane
   ATP + 1-phosphatidyl-1D-myo-inositol (1-18:1, 2-16:1) => H+ + ADP + 1-phosphatidyl-1D-myo-inositol 4-phosphate (1-18:1, 2-16:1)  (Golgi membrane)
   Genes: FRQ1 and PIK1

3711. PI 4-P phosphatase (1-18:1, 2-16:1), Golgi membrane
   H2O + 1-phosphatidyl-1D-myo-inositol 4-phosphate (1-18:1, 2-16:1) => phosphate + 1-phosphatidyl-1D-myo-inositol (1-18:1, 2-16:1)  (Golgi membrane)
   Genes: SAC1

3712. PI 3-P phosphatase (1-16:0, 2-18:1), Golgi membrane
   H2O + 1-phosphatidyl-1D-myo-inositol 3-phosphate (1-16:0, 2-18:1) => phosphate + 1-phosphatidyl-1D-myo-inositol (1-16:0, 2-18:1)  (Golgi membrane)
   Genes: SAC1

3713. phosphatidylinositol 4-kinase (1-16:0, 2-18:1), Golgi membrane
   ATP + 1-phosphatidyl-1D-myo-inositol (1-16:0, 2-18:1) => H+ + ADP + 1-phosphatidyl-1D-myo-inositol 4-phosphate (1-16:0, 2-18:1)  (Golgi membrane)
   Genes: FRQ1 and PIK1

3714. PI 4-P phosphatase (1-16:0, 2-18:1), Golgi membrane
   H2O + 1-phosphatidyl-1D-myo-inositol 4-phosphate (1-16:0, 2-18:1) => phosphate + 1-phosphatidyl-1D-myo-inositol (1-16:0, 2-18:1)  (Golgi membrane)
   Genes: SAC1

3715. PI 3-P phosphatase (1-16:1, 2-18:1), Golgi membrane
   H2O + 1-phosphatidyl-1D-myo-inositol 3-phosphate (1-16:1, 2-18:1) => phosphate + 1-phosphatidyl-1D-myo-inositol (1-16:1, 2-18:1)  (Golgi membrane)
   Genes: SAC1

3716. phosphatidylinositol 4-kinase (1-16:1, 2-18:1), Golgi membrane
   ATP + 1-phosphatidyl-1D-myo-inositol (1-16:1, 2-18:1) => H+ + ADP + 1-phosphatidyl-1D-myo-inositol 4-phosphate (1-16:1, 2-18:1)  (Golgi membrane)
   Genes: FRQ1 and PIK1

3717. PI 4-P phosphatase (1-16:1, 2-18:1), Golgi membrane
   H2O + 1-phosphatidyl-1D-myo-inositol 4-phosphate (1-16:1, 2-18:1) => phosphate + 1-phosphatidyl-1D-myo-inositol (1-16:1, 2-18:1)  (Golgi membrane)
   Genes: SAC1

3718. PI 3-P phosphatase (1-18:0, 2-18:1), Golgi membrane
   H2O + 1-phosphatidyl-1D-myo-inositol 3-phosphate (1-18:0, 2-18:1) => phosphate + 1-phosphatidyl-1D-myo-inositol (1-18:0, 2-18:1)  (Golgi membrane)
   Genes: SAC1

3719. phosphatidylinositol 4-kinase (1-18:0, 2-18:1), Golgi membrane
   ATP + 1-phosphatidyl-1D-myo-inositol (1-18:0, 2-18:1) => H+ + ADP + 1-phosphatidyl-1D-myo-inositol 4-phosphate (1-18:0, 2-18:1)  (Golgi membrane)
   Genes: FRQ1 and PIK1

3720. PI 4-P phosphatase (1-18:0, 2-18:1), Golgi membrane
   H2O + 1-phosphatidyl-1D-myo-inositol 4-phosphate (1-18:0, 2-18:1) => phosphate + 1-phosphatidyl-1D-myo-inositol (1-18:0, 2-18:1)  (Golgi membrane)
   Genes: SAC1

3721. PI 3-P phosphatase (1-18:1, 2-18:1), Golgi membrane
   H2O + 1-phosphatidyl-1D-myo-inositol 3-phosphate (1-18:1, 2-18:1) => phosphate + 1-phosphatidyl-1D-myo-inositol (1-18:1, 2-18:1)  (Golgi membrane)
   Genes: SAC1